Glycolysis/gluconeogenesis in Porphyromonadaceae nov ERR2221378
Subsystem of AGORA2 Porphyromonadaceae nov ERR2221378, a genome-scale metabolic model of Porphyromonadaceae nov ERR2221378, version 2.01. It holds 22 reactions and 21 genes.
Reactions are grouped by the subsystem they have in other AGORA2 strains.

- Acetaldehyde + H2O + NAD+ => Acetate + 2 H+ + NADH in the cytoplasm. Aldehyde Dehydrogenase (Acetaldehyde, NAD) (EC 1.2.1.3, 1.2.1.5), encoded by ERR2221378.contigs.RAST.CDS.1295. Rhea 25297; KEGG R00710; MetaNetX MNXR95749.
- D-Glycerate 2-phosphate <=> H2O + Phosphoenolpyruvate in the cytoplasm. Enolase (EC 4.2.1.11), encoded by ERR2221378.contigs.RAST.CDS.300. Rhea 10167; KEGG R00658; MetaNetX MNXR97932.
- ADP + H+ + Phosphoenolpyruvate => ATP + Pyruvate in the cytoplasm. Pyruvate Kinase (EC 2.7.1.40), encoded by ERR2221378.contigs.RAST.CDS.1092. Rhea 18160; KEGG R00200; MetaNetX MNXR103371.
- ATP + phosphate + Pyruvate => AMP + H+ + Phosphoenolpyruvate + Diphosphate in the cytoplasm. Pyruvate,phosphate dikinase. (EC 2.7.9.1), encoded by ERR2221378.contigs.RAST.CDS.2198. MetaNetX MNXR4389.
- ATP + H2O + Pyruvate => AMP + 2 H+ + Phosphoenolpyruvate + phosphate in the cytoplasm. phosphoenolpyruvate synthase (EC 2.7.9.2), encoded by ERR2221378.contigs.RAST.CDS.229. MetaNetX MNXR4414.
- beta D-glucose <=> D-glucose in the cytoplasm. aldose 1-epimerase (glucose), reversible (EC 5.1.3.3), encoded by ERR2221378.contigs.RAST.CDS.2421. MetaNetX MNXR93728.
- ATP + D-glucose => ADP + D-Glucose 6-phosphate + H+ in the cytoplasm. Hexokinase (D-Glucose:ATP) (EC 2.7.1.1, 2.7.1.2), encoded by ERR2221378.contigs.RAST.CDS.2220. Rhea 17828; KEGG R00299; MetaNetX MNXR100612.
- D-Glucose 6-phosphate <=> beta-D-glucose 6-phosphate in the cytoplasm. alpha-D-Glucose 6-phosphate ketol-isomerase (EC 5.3.1.9), encoded by ERR2221378.contigs.RAST.CDS.1801. MetaNetX MNXR69084.
- beta-D-glucose 6-phosphate <=> D-Fructose 6-phosphate in the cytoplasm. beta-D-Glucose 6-phosphate ketol-isomerase (EC 5.3.1.9), encoded by ERR2221378.contigs.RAST.CDS.1801. MetaNetX MNXR82946.
- ATP + D-Fructose 6-phosphate => ADP + D-Fructose 1,6-bisphosphate + H+ in the cytoplasm. Phosphofructokinase (EC 2.7.1.11), encoded by ERR2221378.contigs.RAST.CDS.761 or ERR2221378.contigs.RAST.CDS.458. MetaNetX MNXR102507.
- D-Fructose 1,6-bisphosphate <=> Dihydroxyacetone phosphate + Glyceraldehyde 3-phosphate in the cytoplasm. Fructose-Bisphosphate Aldolase (EC 4.1.2.13), encoded by ERR2221378.contigs.RAST.CDS.52 or ERR2221378.contigs.RAST.CDS.405. Rhea 14732; KEGG R01068; MetaNetX MNXR99459.
- Dihydroxyacetone phosphate <=> Glyceraldehyde 3-phosphate in the cytoplasm. Triose-Phosphate Isomerase (EC 5.3.1.1), encoded by ERR2221378.contigs.RAST.CDS.1862. KEGG R01015; MetaNetX MNXR104918.
- Glyceraldehyde 3-phosphate + NAD+ + phosphate <=> 3-Phospho-D-glyceroyl phosphate + H+ + NADH in the cytoplasm. Glyceraldehyde-3-Phosphate Dehydrogenase (EC 1.2.1.12, 1.2.1.59), encoded by ERR2221378.contigs.RAST.CDS.1474. Rhea 10303; KEGG R01061; MetaNetX MNXR100040.
- 3-Phospho-D-glycerate + ATP <=> 3-Phospho-D-glyceroyl phosphate + ADP in the cytoplasm. Phosphoglycerate Kinase (EC 2.7.2.3), encoded by ERR2221378.contigs.RAST.CDS.2620. Rhea 14804; KEGG R01512; MetaNetX MNXR102538.
- D-Fructose 1,6-bisphosphate + H2O => D-Fructose 6-phosphate + phosphate in the cytoplasm. Fructose-Bisphosphatase (EC 3.1.3.11), encoded by ERR2221378.contigs.RAST.CDS.2662. MetaNetX MNXR99465.
- D-Glucose 6-phosphate <=> D-Fructose 6-phosphate in the cytoplasm. Glucose-6-Phosphate Isomerase (EC 5.3.1.9), encoded by ERR2221378.contigs.RAST.CDS.1801. MetaNetX MNXR102535.
- D-Glucose 1-phosphate <=> D-Glucose 6-phosphate in the cytoplasm. Phosphoglucomutase (EC 5.4.2.2, 5.4.2.5, 5.4.2.8), encoded by ERR2221378.contigs.RAST.CDS.2333. KEGG R08639; MetaNetX MNXR102548.
- ATP + beta D-glucose => ADP + beta-D-glucose 6-phosphate + H+ in the cytoplasm. ATPD-glucose 6-phosphotransferase (EC 2.7.1.1), encoded by ERR2221378.contigs.RAST.CDS.2220. MetaNetX MNXR5673.
- dihydrolipoamide + NAD+ => H+ + lipoamide + NADH in the cytoplasm. pyruvate dehydrogenase (dihydrolipoamide dehydrogenase) (EC 1.8.1.4), encoded by ERR2221378.contigs.RAST.CDS.87 or ERR2221378.contigs.RAST.CDS.87 or ERR2221378.contigs.RAST.CDS.1916. MetaNetX MNXR55548.
- ATP + D-Tagatose 6-phosphate => ADP + H+ + D-Tagatose 1,6-biphosphate in the cytoplasm. Phosphofructokinase (EC 2.7.1.11), encoded by ERR2221378.contigs.RAST.CDS.458 or ERR2221378.contigs.RAST.CDS.761. MetaNetX MNXR4173.
- D-Glycerate 2-phosphate <=> 3-Phospho-D-glycerate in the cytoplasm. Phosphoglycerate Mutase (EC 5.4.2.1, 5.4.2.11, 5.4.2.12), encoded by ERR2221378.contigs.RAST.CDS.474 or ERR2221378.contigs.RAST.CDS.583. Rhea 15904; KEGG R01518; MetaNetX MNXR102547.
- D-Glyceraldehyde + H2O + NAD+ <=> D-glycerate + 2 H+ + NADH in the cytoplasm. D-Glyceraldehyde:NAD+ Oxidoreductase Ec:1.2.1.3, encoded by ERR2221378.contigs.RAST.CDS.1295. MetaNetX MNXR2740.